One subsystem of Pseudoalteromonas haloplanktis TAC125 SEED model (ModelSEED/ProjectNotebooks), a genome-scale metabolic model of Pseudoalteromonas translucida TAC125: 6 reactions and 8 genes.

- ATP + Sulfate + H+ <=> PPi + APS in the cytosol. ATP:sulfate adenylyltransferase (EC 2.7.7.4), encoded by peg.1 or peg.295.
- ATP + APS <=> ADP + 3-phosphoadenylylsulfate in the cytosol. ATP:adenylylsulfate 3'-phosphotransferase (EC 2.7.1.25), encoded by peg.293.
- 3-phosphoadenylylsulfate + trdrd => Adenosine 3-5-bisphosphate + Sulfite + trdox in the cytosol. adenosine 3',5'-bisphosphate,sulfite:oxidized-thioredoxin oxidoreductase (EC 1.8.4.8), encoded by peg.241.
- H2O + Adenosine 3-5-bisphosphate => Phosphate + AMP + H+ in the cytosol. Adenosine 3',5'-bisphosphate 3'(2')-phosphohydrolase (EC 3.1.3.7), encoded by peg.213.
- 3 NADPH + 4 H+ + Sulfite => 3 H2O + 3 NADP + H2S in the cytosol. hydrogen-sulfide:NADP+ oxidoreductase (EC 1.8.1.2), encoded by peg.239 and peg.240.
- NADP + H+ + Reducedferredoxin <=> NADPH + Oxidizedferredoxin in the cytosol. Ferredoxin:NADP+ oxidoreductase (EC 1.18.1.2), encoded by peg.3123.

Genes: peg.241, peg.293, peg.239, peg.240, peg.1, peg.295, peg.3123, peg.213

Subsystem: Inorganic Sulfur Assimilation